A KEGG organism pathway
Organism: Xanthomonas oryzae pv. oryzicola CFBP7342 (Prokaryotes > Bacteria > other Gammaproteobacteria > Xanthomonas)
The steps and any description are KEGG's general ones. This genome's genes are matched to them by orthology.
Only part of this genome's gene assignments is listed here. (part 1 of 8)

Reaction sequence 1
1. Acetyl-[acyl-carrier protein] + Malonyl-[acyl-carrier protein] <=> Acetoacetyl-[acp]. Acetyl-[acyl-carrier protein] + Malonyl-[acyl-carrier protein] <=> Acetoacetyl-[acp] + CO2 + Acyl-carrier protein (R04355, EC 2.3.1.179, 2.3.1.41). Catalysed by 3-oxoacyl-[acyl-carrier-protein] synthase I: BE73_04260, BE73_22200; 3-oxoacyl-[acyl-carrier-protein] synthase II: BE73_18565.
2. Acetoacetyl-[acp] <=> (3R)-3-Hydroxybutanoyl-[acyl-carrier protein]. (3R)-3-Hydroxybutanoyl-[acyl-carrier protein] + NADP+ <=> Acetoacetyl-[acp] + NADPH + H+ (R04533, EC 1.1.1.100). Catalysed by 3-oxoacyl-[acyl-carrier protein] reductase: BE73_00940, fabG (BE73_18575), fabG (BE73_22230).
3. (3R)-3-Hydroxybutanoyl-[acyl-carrier protein] <=> But-2-enoyl-[acyl-carrier protein]. (3R)-3-Hydroxybutanoyl-[acyl-carrier protein] <=> But-2-enoyl-[acyl-carrier protein] + H2O (R04428, EC 4.2.1.59). Catalysed by 3-hydroxyacyl-[acyl-carrier protein] dehydratase / trans-2-decenoyl-[acyl-carrier protein] isomerase: BE73_04265; 3-hydroxyacyl-[acyl-carrier-protein] dehydratase: BE73_07345.
4. But-2-enoyl-[acyl-carrier protein] <=> Butyryl-[acp]. Butyryl-[acp] + NAD+ <=> But-2-enoyl-[acyl-carrier protein] + NADH + H+ (R04429, EC 1.3.1.9). Catalysed by enoyl-[acyl-carrier protein] reductase / trans-2-enoyl-CoA reductase (NAD+): BE73_23550.
5. Butyryl-[acp] + Malonyl-[acyl-carrier protein] <=> 3-Oxohexanoyl-[acp]. Butyryl-[acp] + Malonyl-[acyl-carrier protein] <=> 3-Oxohexanoyl-[acp] + CO2 + Acyl-carrier protein (R04952, EC 2.3.1.179, 2.3.1.41). Catalysed by 3-oxoacyl-[acyl-carrier-protein] synthase I: BE73_04260, BE73_22200; 3-oxoacyl-[acyl-carrier-protein] synthase II: BE73_18565.
6. 3-Oxohexanoyl-[acp] <=> (3R)-3-Hydroxyhexanoyl-[acyl-carrier protein]. (3R)-3-Hydroxyhexanoyl-[acyl-carrier protein] + NADP+ <=> 3-Oxohexanoyl-[acp] + NADPH + H+ (R04953, EC 1.1.1.100). Catalysed by 3-oxoacyl-[acyl-carrier protein] reductase: BE73_00940, fabG.
7. (3R)-3-Hydroxyhexanoyl-[acyl-carrier protein] <=> trans-Hex-2-enoyl-[acp]. (3R)-3-Hydroxyhexanoyl-[acyl-carrier protein] <=> trans-Hex-2-enoyl-[acp] + H2O (R04954, EC 4.2.1.59). Catalysed by 3-hydroxyacyl-[acyl-carrier protein] dehydratase / trans-2-decenoyl-[acyl-carrier protein] isomerase: BE73_04265; 3-hydroxyacyl-[acyl-carrier-protein] dehydratase: BE73_07345.
8. trans-Hex-2-enoyl-[acp] <=> Hexanoyl-[acp]. Hexanoyl-[acp] + NAD+ <=> trans-Hex-2-enoyl-[acp] + NADH + H+ (R04955, EC 1.3.1.9). Catalysed by enoyl-[acyl-carrier protein] reductase / trans-2-enoyl-CoA reductase (NAD+): BE73_23550.
9. Hexanoyl-[acp] + Malonyl-[acyl-carrier protein] <=> 3-Oxooctanoyl-[acp]. Hexanoyl-[acp] + Malonyl-[acyl-carrier protein] <=> 3-Oxooctanoyl-[acp] + CO2 + Acyl-carrier protein (R04957, EC 2.3.1.179, 2.3.1.41). Catalysed by 3-oxoacyl-[acyl-carrier-protein] synthase I: BE73_04260, BE73_22200; 3-oxoacyl-[acyl-carrier-protein] synthase II: BE73_18565.
10. 3-Oxooctanoyl-[acp] <=> (3R)-3-Hydroxyoctanoyl-[acyl-carrier protein]. (3R)-3-Hydroxyoctanoyl-[acyl-carrier protein] + NADP+ <=> 3-Oxooctanoyl-[acp] + NADPH + H+ (R04536, EC 1.1.1.100). Catalysed by 3-oxoacyl-[acyl-carrier protein] reductase: BE73_00940, fabG.
11. (3R)-3-Hydroxyoctanoyl-[acyl-carrier protein] <=> trans-Oct-2-enoyl-[acp]. (3R)-3-Hydroxyoctanoyl-[acyl-carrier protein] <=> trans-Oct-2-enoyl-[acp] + H2O (R04537, EC 4.2.1.59). Catalysed by 3-hydroxyacyl-[acyl-carrier protein] dehydratase / trans-2-decenoyl-[acyl-carrier protein] isomerase: BE73_04265; 3-hydroxyacyl-[acyl-carrier-protein] dehydratase: BE73_07345.
12. trans-Oct-2-enoyl-[acp] <=> Octanoyl-[acp]. Octanoyl-[acp] + NAD+ <=> trans-Oct-2-enoyl-[acp] + NADH + H+ (R04958, EC 1.3.1.9). Catalysed by enoyl-[acyl-carrier protein] reductase / trans-2-enoyl-CoA reductase (NAD+): BE73_23550.
13. Octanoyl-[acp] + Malonyl-[acyl-carrier protein] <=> 3-Oxodecanoyl-[acp]. Octanoyl-[acp] + Malonyl-[acyl-carrier protein] <=> 3-Oxodecanoyl-[acp] + CO2 + Acyl-carrier protein (R04960, EC 2.3.1.179, 2.3.1.41). Catalysed by 3-oxoacyl-[acyl-carrier-protein] synthase I: BE73_04260, BE73_22200; 3-oxoacyl-[acyl-carrier-protein] synthase II: BE73_18565.
14. 3-Oxodecanoyl-[acp] <=> (3R)-3-Hydroxydecanoyl-[acyl-carrier protein]. (3R)-3-Hydroxydecanoyl-[acyl-carrier protein] + NADP+ <=> 3-Oxodecanoyl-[acp] + NADPH (R04534, EC 1.1.1.100). Catalysed by 3-oxoacyl-[acyl-carrier protein] reductase: BE73_00940, fabG.
15. (3R)-3-Hydroxydecanoyl-[acyl-carrier protein] <=> trans-Dec-2-enoyl-[acp]. (3R)-3-Hydroxydecanoyl-[acyl-carrier protein] <=> trans-Dec-2-enoyl-[acp] + H2O (R04535, EC 4.2.1.59). Catalysed by 3-hydroxyacyl-[acyl-carrier protein] dehydratase / trans-2-decenoyl-[acyl-carrier protein] isomerase: BE73_04265; 3-hydroxyacyl-[acyl-carrier-protein] dehydratase: BE73_07345.
16. trans-Dec-2-enoyl-[acp] <=> Decanoyl-[acp]. Decanoyl-[acp] + NAD+ <=> trans-Dec-2-enoyl-[acp] + NADH + H+ (R04961, EC 1.3.1.9). Catalysed by enoyl-[acyl-carrier protein] reductase / trans-2-enoyl-CoA reductase (NAD+): BE73_23550.
17. Decanoyl-[acp] + Malonyl-[acyl-carrier protein] <=> 3-Oxododecanoyl-[acp]. Decanoyl-[acp] + Malonyl-[acyl-carrier protein] <=> 3-Oxododecanoyl-[acp] + CO2 + Acyl-carrier protein (R04963, EC 2.3.1.179, 2.3.1.41). Catalysed by 3-oxoacyl-[acyl-carrier-protein] synthase I: BE73_04260, BE73_22200; 3-oxoacyl-[acyl-carrier-protein] synthase II: BE73_18565.
18. 3-Oxododecanoyl-[acp] <=> (3R)-3-Hydroxydodecanoyl-[acyl-carrier protein]. (3R)-3-Hydroxydodecanoyl-[acyl-carrier protein] + NADP+ <=> 3-Oxododecanoyl-[acp] + NADPH + H+ (R04964, EC 1.1.1.100). Catalysed by 3-oxoacyl-[acyl-carrier protein] reductase: BE73_00940, fabG.
19. (3R)-3-Hydroxydodecanoyl-[acyl-carrier protein] <=> trans-Dodec-2-enoyl-[acp]. (3R)-3-Hydroxydodecanoyl-[acyl-carrier protein] <=> trans-Dodec-2-enoyl-[acp] + H2O (R04965, EC 4.2.1.59). Catalysed by 3-hydroxyacyl-[acyl-carrier protein] dehydratase / trans-2-decenoyl-[acyl-carrier protein] isomerase: BE73_04265; 3-hydroxyacyl-[acyl-carrier-protein] dehydratase: BE73_07345.
20. trans-Dodec-2-enoyl-[acp] <=> Dodecanoyl-[acyl-carrier protein]. Dodecanoyl-[acyl-carrier protein] + NAD+ <=> trans-Dodec-2-enoyl-[acp] + NADH + H+ (R04724, EC 1.3.1.9). Catalysed by enoyl-[acyl-carrier protein] reductase / trans-2-enoyl-CoA reductase (NAD+): BE73_23550.
21. Dodecanoyl-[acyl-carrier protein] + Malonyl-[acyl-carrier protein] <=> 3-Oxotetradecanoyl-[acp]. Dodecanoyl-[acyl-carrier protein] + Malonyl-[acyl-carrier protein] <=> 3-Oxotetradecanoyl-[acp] + CO2 + Acyl-carrier protein (R04726, EC 2.3.1.179, 2.3.1.41). Catalysed by 3-oxoacyl-[acyl-carrier-protein] synthase I: BE73_04260, BE73_22200; 3-oxoacyl-[acyl-carrier-protein] synthase II: BE73_18565.
22. 3-Oxotetradecanoyl-[acp] <=> (3R)-3-Hydroxytetradecanoyl-[acyl-carrier protein]. (3R)-3-Hydroxytetradecanoyl-[acyl-carrier protein] + NADP+ <=> 3-Oxotetradecanoyl-[acp] + NADPH + H+ (R04566, EC 1.1.1.100). Catalysed by 3-oxoacyl-[acyl-carrier protein] reductase: BE73_00940, fabG.
23. (3R)-3-Hydroxytetradecanoyl-[acyl-carrier protein] <=> trans-Tetradec-2-enoyl-[acp]. (3R)-3-Hydroxytetradecanoyl-[acyl-carrier protein] <=> trans-Tetradec-2-enoyl-[acp] + H2O (R04568, EC 4.2.1.59). Catalysed by 3-hydroxyacyl-[acyl-carrier protein] dehydratase / trans-2-decenoyl-[acyl-carrier protein] isomerase: BE73_04265; 3-hydroxyacyl-[acyl-carrier-protein] dehydratase: BE73_07345.
24. trans-Tetradec-2-enoyl-[acp] <=> Tetradecanoyl-[acp]. Tetradecanoyl-[acp] + NAD+ <=> trans-Tetradec-2-enoyl-[acp] + NADH + H+ (R04966, EC 1.3.1.9). Catalysed by enoyl-[acyl-carrier protein] reductase / trans-2-enoyl-CoA reductase (NAD+): BE73_23550.
25. Tetradecanoyl-[acp] + Malonyl-[acyl-carrier protein] <=> 3-Oxohexadecanoyl-[acp]. Tetradecanoyl-[acp] + Malonyl-[acyl-carrier protein] <=> 3-Oxohexadecanoyl-[acp] + CO2 + Acyl-carrier protein (R04968, EC 2.3.1.179, 2.3.1.41). Catalysed by 3-oxoacyl-[acyl-carrier-protein] synthase I: BE73_04260, BE73_22200; 3-oxoacyl-[acyl-carrier-protein] synthase II: BE73_18565.
26. 3-Oxohexadecanoyl-[acp] <=> (3R)-3-Hydroxypalmitoyl-[acyl-carrier protein]. (3R)-3-Hydroxypalmitoyl-[acyl-carrier protein] + NADP+ <=> 3-Oxohexadecanoyl-[acp] + NADPH + H+ (R04543, EC 1.1.1.100). Catalysed by 3-oxoacyl-[acyl-carrier protein] reductase: BE73_00940, fabG.
27. (3R)-3-Hydroxypalmitoyl-[acyl-carrier protein] <=> trans-Hexadec-2-enoyl-[acp]. (3R)-3-Hydroxypalmitoyl-[acyl-carrier protein] <=> trans-Hexadec-2-enoyl-[acp] + H2O (R04544, EC 4.2.1.59). Catalysed by 3-hydroxyacyl-[acyl-carrier protein] dehydratase / trans-2-decenoyl-[acyl-carrier protein] isomerase: BE73_04265; 3-hydroxyacyl-[acyl-carrier-protein] dehydratase: BE73_07345.
28. trans-Hexadec-2-enoyl-[acp] <=> Hexadecanoyl-[acp]. Hexadecanoyl-[acp] + NAD+ <=> trans-Hexadec-2-enoyl-[acp] + NADH + H+ (R04969, EC 1.3.1.9). Catalysed by enoyl-[acyl-carrier protein] reductase / trans-2-enoyl-CoA reductase (NAD+): BE73_23550.

Reaction sequence 2
1. Palmitoyl-CoA <=> trans-Hexadec-2-enoyl-CoA. Palmitoyl-CoA + FAD <=> trans-Hexadec-2-enoyl-CoA + FADH2 (R01279, EC 1.3.99.-). Catalysed by acyl-CoA dehydrogenase: fadE (BE73_06620).
2. trans-Hexadec-2-enoyl-CoA <=> (S)-3-Hydroxyhexadecanoyl-CoA. (S)-3-Hydroxyhexadecanoyl-CoA <=> trans-Hexadec-2-enoyl-CoA + H2O (R04738, EC 4.2.1.17). Catalysed by 3-hydroxyacyl-CoA dehydrogenase / enoyl-CoA hydratase / 3-hydroxybutyryl-CoA epimerase: BE73_06850.
3. (S)-3-Hydroxyhexadecanoyl-CoA <=> 3-Oxopalmitoyl-CoA. (S)-3-Hydroxyhexadecanoyl-CoA + NAD+ <=> 3-Oxopalmitoyl-CoA + NADH + H+ (R04737, EC 1.1.1.35). Catalysed by 3-hydroxyacyl-CoA dehydrogenase / enoyl-CoA hydratase / 3-hydroxybutyryl-CoA epimerase: BE73_06850; 3-hydroxyacyl-CoA dehydrogenase: BE73_11620.
4. 3-Oxopalmitoyl-CoA <=> Tetradecanoyl-CoA + Acetyl-CoA. Tetradecanoyl-CoA + Acetyl-CoA <=> CoA + 3-Oxopalmitoyl-CoA (R03991, EC 2.3.1.16). Catalysed by acetyl-CoA acyltransferase: BE73_11615.
5. Tetradecanoyl-CoA <=> trans-Tetradec-2-enoyl-CoA. Tetradecanoyl-CoA + FAD <=> trans-Tetradec-2-enoyl-CoA + FADH2 (R03990, EC 1.3.99.-). Catalysed by acyl-CoA dehydrogenase: fadE.
6. trans-Tetradec-2-enoyl-CoA <=> (S)-3-Hydroxytetradecanoyl-CoA. (S)-3-Hydroxytetradecanoyl-CoA <=> trans-Tetradec-2-enoyl-CoA + H2O (R04740, EC 4.2.1.17). Catalysed by 3-hydroxyacyl-CoA dehydrogenase / enoyl-CoA hydratase / 3-hydroxybutyryl-CoA epimerase: BE73_06850.
7. (S)-3-Hydroxytetradecanoyl-CoA <=> 3-Oxotetradecanoyl-CoA. (S)-3-Hydroxytetradecanoyl-CoA + NAD+ <=> 3-Oxotetradecanoyl-CoA + NADH (R04739, EC 1.1.1.35). Catalysed by 3-hydroxyacyl-CoA dehydrogenase / enoyl-CoA hydratase / 3-hydroxybutyryl-CoA epimerase: BE73_06850; 3-hydroxyacyl-CoA dehydrogenase: BE73_11620.
8. 3-Oxotetradecanoyl-CoA <=> Lauroyl-CoA + Acetyl-CoA. Lauroyl-CoA + Acetyl-CoA <=> CoA + 3-Oxotetradecanoyl-CoA (R03858, EC 2.3.1.16). Catalysed by acetyl-CoA acyltransferase: BE73_11615.
9. Lauroyl-CoA <=> 2-trans-Dodecenoyl-CoA. Lauroyl-CoA + FAD <=> 2-trans-Dodecenoyl-CoA + FADH2 (R03857, EC 1.3.99.-). Catalysed by acyl-CoA dehydrogenase: fadE.
10. 2-trans-Dodecenoyl-CoA <=> (S)-3-Hydroxydodecanoyl-CoA. (S)-3-Hydroxydodecanoyl-CoA <=> 2-trans-Dodecenoyl-CoA + H2O (R04170, EC 4.2.1.17). Catalysed by 3-hydroxyacyl-CoA dehydrogenase / enoyl-CoA hydratase / 3-hydroxybutyryl-CoA epimerase: BE73_06850.
11. (S)-3-Hydroxydodecanoyl-CoA <=> 3-Oxododecanoyl-CoA. (S)-3-Hydroxydodecanoyl-CoA + NAD+ <=> 3-Oxododecanoyl-CoA + NADH + H+ (R04741, EC 1.1.1.35). Catalysed by 3-hydroxyacyl-CoA dehydrogenase / enoyl-CoA hydratase / 3-hydroxybutyryl-CoA epimerase: BE73_06850; 3-hydroxyacyl-CoA dehydrogenase: BE73_11620.
12. 3-Oxododecanoyl-CoA <=> Decanoyl-CoA + Acetyl-CoA. Decanoyl-CoA + Acetyl-CoA <=> CoA + 3-Oxododecanoyl-CoA (R04742, EC 2.3.1.16). Catalysed by acetyl-CoA acyltransferase: BE73_11615.
13. Decanoyl-CoA <=> trans-Dec-2-enoyl-CoA. Decanoyl-CoA + FAD <=> trans-Dec-2-enoyl-CoA + FADH2 (R04754, EC 1.3.99.-). Catalysed by acyl-CoA dehydrogenase: fadE.
14. trans-Dec-2-enoyl-CoA <=> (S)-Hydroxydecanoyl-CoA. (S)-Hydroxydecanoyl-CoA <=> trans-Dec-2-enoyl-CoA + H2O (R04744, EC 4.2.1.17). Catalysed by 3-hydroxyacyl-CoA dehydrogenase / enoyl-CoA hydratase / 3-hydroxybutyryl-CoA epimerase: BE73_06850.
15. (S)-Hydroxydecanoyl-CoA <=> 3-Oxodecanoyl-CoA. (S)-Hydroxydecanoyl-CoA + NAD+ <=> 3-Oxodecanoyl-CoA + NADH + H+ (R04743, EC 1.1.1.35). Catalysed by 3-hydroxyacyl-CoA dehydrogenase: BE73_11620.
16. 3-Oxodecanoyl-CoA <=> Octanoyl-CoA + Acetyl-CoA. Octanoyl-CoA + Acetyl-CoA <=> CoA + 3-Oxodecanoyl-CoA (R03778, EC 2.3.1.16). Catalysed by acetyl-CoA acyltransferase: BE73_11615.
17. Octanoyl-CoA <=> trans-Oct-2-enoyl-CoA. Octanoyl-CoA + FAD <=> trans-Oct-2-enoyl-CoA + FADH2 (R03777, EC 1.3.99.-). Catalysed by acyl-CoA dehydrogenase: fadE.
18. trans-Oct-2-enoyl-CoA <=> (S)-3-Hydroxyoctanoyl-CoA. (S)-3-Hydroxyoctanoyl-CoA <=> trans-Oct-2-enoyl-CoA + H2O (R04746, EC 4.2.1.17). Catalysed by 3-hydroxyacyl-CoA dehydrogenase / enoyl-CoA hydratase / 3-hydroxybutyryl-CoA epimerase: BE73_06850.
19. (S)-3-Hydroxyoctanoyl-CoA <=> 3-Oxooctanoyl-CoA. (S)-3-Hydroxyoctanoyl-CoA + NAD+ <=> 3-Oxooctanoyl-CoA + NADH + H+ (R04745, EC 1.1.1.35). Catalysed by 3-hydroxyacyl-CoA dehydrogenase / enoyl-CoA hydratase / 3-hydroxybutyryl-CoA epimerase: BE73_06850; 3-hydroxyacyl-CoA dehydrogenase: BE73_11620.
20. 3-Oxooctanoyl-CoA <=> Hexanoyl-CoA + Acetyl-CoA. Hexanoyl-CoA + Acetyl-CoA <=> CoA + 3-Oxooctanoyl-CoA (R04747, EC 2.3.1.16). Catalysed by acetyl-CoA acyltransferase: BE73_11615.
21. Hexanoyl-CoA <=> trans-Hex-2-enoyl-CoA. Hexanoyl-CoA + FAD <=> trans-Hex-2-enoyl-CoA + FADH2 (R04751, EC 1.3.99.-). Catalysed by acyl-CoA dehydrogenase: fadE.
22. trans-Hex-2-enoyl-CoA <=> (S)-Hydroxyhexanoyl-CoA. (S)-Hydroxyhexanoyl-CoA <=> trans-Hex-2-enoyl-CoA + H2O (R04749, EC 4.2.1.17). Catalysed by 3-hydroxyacyl-CoA dehydrogenase / enoyl-CoA hydratase / 3-hydroxybutyryl-CoA epimerase: BE73_06850.
23. (S)-Hydroxyhexanoyl-CoA <=> 3-Oxohexanoyl-CoA. (S)-Hydroxyhexanoyl-CoA + NAD+ <=> 3-Oxohexanoyl-CoA + NADH + H+ (R04748, EC 1.1.1.35). Catalysed by 3-hydroxyacyl-CoA dehydrogenase / enoyl-CoA hydratase / 3-hydroxybutyryl-CoA epimerase: BE73_06850; 3-hydroxyacyl-CoA dehydrogenase: BE73_11620.
24. 3-Oxohexanoyl-CoA <=> Butanoyl-CoA + Acetyl-CoA. Acetyl-CoA + Butanoyl-CoA <=> CoA + 3-Oxohexanoyl-CoA (R01177, EC 2.3.1.16, 2.3.1.9). Catalysed by acetyl-CoA C-acetyltransferase: BE73_07005, BE73_22880; acetyl-CoA acyltransferase: BE73_11615.
25. Butanoyl-CoA <=> Crotonoyl-CoA. Butanoyl-CoA + FAD <=> FADH2 + Crotonoyl-CoA (R01175, EC 1.3.99.-). Catalysed by acyl-CoA dehydrogenase: fadE.
26. Crotonoyl-CoA <=> (S)-3-Hydroxybutanoyl-CoA. (S)-3-Hydroxybutanoyl-CoA <=> Crotonoyl-CoA + H2O (R03026, EC 4.2.1.150, 4.2.1.17). Catalysed by short-chain-enoyl-CoA hydratase: BE73_08495; 3-hydroxyacyl-CoA dehydrogenase / enoyl-CoA hydratase / 3-hydroxybutyryl-CoA epimerase: BE73_06850.
27. (S)-3-Hydroxybutanoyl-CoA <=> Acetoacetyl-CoA. (S)-3-Hydroxybutanoyl-CoA + NAD+ <=> Acetoacetyl-CoA + NADH + H+ (R01975, EC 1.1.1.35). Catalysed by 3-hydroxyacyl-CoA dehydrogenase / enoyl-CoA hydratase / 3-hydroxybutyryl-CoA epimerase: BE73_06850; 3-hydroxyacyl-CoA dehydrogenase: BE73_11620.
28. Acetoacetyl-CoA <=> Acetyl-CoA. 2 Acetyl-CoA <=> CoA + Acetoacetyl-CoA (R00238, EC 2.3.1.16, 2.3.1.9). Catalysed by acetyl-CoA C-acetyltransferase: BE73_07005, BE73_22880; acetyl-CoA acyltransferase: BE73_11615.

Reaction sequence 3 (genes listed for only part of it)
1. GTP <=> Formamidopyrimidine nucleoside triphosphate. GTP + H2O <=> Formamidopyrimidine nucleoside triphosphate (R00428, EC 3.5.4.16). Catalysed by GTP cyclohydrolase IA: BE73_23390; GTP cyclohydrolase IB: BE73_10285.
2. Formamidopyrimidine nucleoside triphosphate <=> 2,5-Diaminopyrimidine nucleoside triphosphate. Formamidopyrimidine nucleoside triphosphate + H2O <=> 2,5-Diaminopyrimidine nucleoside triphosphate + Formate (R05046, EC 3.5.4.16). Catalysed by GTP cyclohydrolase IA: BE73_23390; GTP cyclohydrolase IB: BE73_10285.
3. 2,5-Diaminopyrimidine nucleoside triphosphate <=> 2,5-Diamino-6-(5'-triphosphoryl-3',4'-trihydroxy-2'-oxopentyl)-amino-4-oxopyrimidine (R05048, EC 3.5.4.16). Catalysed by GTP cyclohydrolase IA: BE73_23390; GTP cyclohydrolase IB: BE73_10285.
4. 2,5-Diamino-6-(5'-triphosphoryl-3',4'-trihydroxy-2'-oxopentyl)-amino-4-oxopyrimidine <=> 7,8-Dihydroneopterin 3'-triphosphate. 7,8-Dihydroneopterin 3'-triphosphate + H2O <=> 2,5-Diamino-6-(5'-triphosphoryl-3',4'-trihydroxy-2'-oxopentyl)-amino-4-oxopyrimidine (R04639, EC 3.5.4.16). Catalysed by GTP cyclohydrolase IA: BE73_23390; GTP cyclohydrolase IB: BE73_10285.
5. 7,8-Dihydroneopterin 3'-triphosphate <=> Dihydroneopterin phosphate. Reaction R04638.
6. Dihydroneopterin phosphate <=> 7,8-Dihydroneopterin. Reaction R04621.
Alternative to steps 5-6: 7,8-Dihydroneopterin 3'-triphosphate <=> 7,8-Dihydroneopterin. 7,8-Dihydroneopterin 3'-triphosphate + 3 H2O <=> 7,8-Dihydroneopterin + 3 Orthophosphate (R04620, EC 3.1.3.1). Catalysed by alkaline phosphatase: BE73_14910; alkaline phosphatase D: BE73_22510, BE73_22515.
7. 7,8-Dihydroneopterin <=> 6-(Hydroxymethyl)-7,8-dihydropterin. 7,8-Dihydroneopterin <=> Glycolaldehyde + 6-(Hydroxymethyl)-7,8-dihydropterin (R03504, EC 4.1.2.25). Catalysed by 7,8-dihydroneopterin aldolase/epimerase/oxygenase: BE73_21625.
8. 6-(Hydroxymethyl)-7,8-dihydropterin <=> 6-Hydroxymethyl-7,8-dihydropterin diphosphate. ATP + 6-(Hydroxymethyl)-7,8-dihydropterin <=> AMP + 6-Hydroxymethyl-7,8-dihydropterin diphosphate (R03503, EC 2.7.6.3). Catalysed by 2-amino-4-hydroxy-6-hydroxymethyldihydropteridine diphosphokinase: BE73_10305, BE73_20645.
9. From the product of step 7: 6-(Hydroxymethyl)-7,8-dihydropterin <=> Dihydropteroate. 6-(Hydroxymethyl)-7,8-dihydropterin + 4-Aminobenzoate <=> Dihydropteroate + H2O (R03066, EC 2.5.1.15). Catalysed by dihydropteroate synthase: BE73_13470.
10. From the product of step 8: 6-Hydroxymethyl-7,8-dihydropterin diphosphate <=> Dihydropteroate. 6-Hydroxymethyl-7,8-dihydropterin diphosphate + 4-Aminobenzoate <=> Diphosphate + Dihydropteroate (R03067, EC 2.5.1.15). Catalysed by dihydropteroate synthase: BE73_13470.
11. Dihydropteroate <=> Dihydrofolate. ATP + Dihydropteroate + L-Glutamate <=> ADP + Orthophosphate + Dihydrofolate (R02237, EC 6.3.2.12, 6.3.2.17). Catalysed by dihydrofolate synthase / folylpolyglutamate synthase: BE73_18940.
12. Dihydrofolate <=> Tetrahydrofolate. Tetrahydrofolate + NAD+ <=> Dihydrofolate + NADH + H+ (R00936, EC 1.5.1.3). Catalysed by dihydrofolate reductase: BE73_19835. Alternatively: Tetrahydrofolate + NADP+ <=> Dihydrofolate + NADPH + H+ (R00939, EC 1.5.1.3). Catalysed by dihydrofolate reductase: BE73_19835.

Reaction sequence 4
1. 5-Phospho-alpha-D-ribose 1-diphosphate + L-Glutamine <=> 5-Phosphoribosylamine. 5-Phosphoribosylamine + Diphosphate + L-Glutamate <=> L-Glutamine + 5-Phospho-alpha-D-ribose 1-diphosphate + H2O (R01072, EC 2.4.2.14). Catalysed by amidophosphoribosyltransferase: BE73_18925.
2. 5-Phosphoribosylamine <=> 5'-Phosphoribosylglycinamide. ATP + 5-Phosphoribosylamine + Glycine <=> ADP + Orthophosphate + 5'-Phosphoribosylglycinamide (R04144, EC 6.3.4.13). Catalysed by phosphoribosylamine---glycine ligase: BE73_02740.
3. 5'-Phosphoribosylglycinamide <=> 5'-Phosphoribosyl-N-formylglycinamide. 10-Formyltetrahydrofolate + 5'-Phosphoribosylglycinamide <=> Tetrahydrofolate + 5'-Phosphoribosyl-N-formylglycinamide (R04325, EC 2.1.2.2). Catalysed by phosphoribosylglycinamide formyltransferase 1: BE73_16150. Alternatively: Formate + ATP + 5'-Phosphoribosylglycinamide <=> ADP + Orthophosphate + 5'-Phosphoribosyl-N-formylglycinamide (R06974, EC 6.3.1.21). Catalysed by phosphoribosylglycinamide formyltransferase 2: BE73_16885.
4. 5'-Phosphoribosyl-N-formylglycinamide <=> 2-(Formamido)-N1-(5'-phosphoribosyl)acetamidine. ATP + 5'-Phosphoribosyl-N-formylglycinamide + L-Glutamine + H2O <=> ADP + Orthophosphate + 2-(Formamido)-N1-(5'-phosphoribosyl)acetamidine + L-Glutamate (R04463, EC 6.3.5.3). Catalysed by phosphoribosylformylglycinamidine synthase: BE73_04630.
5. 2-(Formamido)-N1-(5'-phosphoribosyl)acetamidine <=> Aminoimidazole ribotide. ATP + 2-(Formamido)-N1-(5'-phosphoribosyl)acetamidine <=> ADP + Orthophosphate + Aminoimidazole ribotide (R04208, EC 6.3.3.1). Catalysed by phosphoribosylformylglycinamidine cyclo-ligase: BE73_16135.
6. Aminoimidazole ribotide <=> 5-Carboxyamino-1-(5-phospho-D-ribosyl)imidazole. ATP + Aminoimidazole ribotide + HCO3- <=> ADP + Orthophosphate + 5-Carboxyamino-1-(5-phospho-D-ribosyl)imidazole (R07404, EC 6.3.4.18). Catalysed by 5-(carboxyamino)imidazole ribonucleotide synthase: BE73_14415.
7. 5-Carboxyamino-1-(5-phospho-D-ribosyl)imidazole <=> 1-(5-Phospho-D-ribosyl)-5-amino-4-imidazolecarboxylate (R07405, EC 5.4.99.18). Catalysed by 5-(carboxyamino)imidazole ribonucleotide mutase: BE73_14420.
8. 1-(5-Phospho-D-ribosyl)-5-amino-4-imidazolecarboxylate <=> 1-(5'-Phosphoribosyl)-5-amino-4-(N-succinocarboxamide)-imidazole. ATP + 1-(5-Phospho-D-ribosyl)-5-amino-4-imidazolecarboxylate + L-Aspartate <=> ADP + Orthophosphate + 1-(5'-Phosphoribosyl)-5-amino-4-(N-succinocarboxamide)-imidazole (R04591, EC 6.3.2.6). Catalysed by phosphoribosylaminoimidazole-succinocarboxamide synthase: BE73_02975.
9. 1-(5'-Phosphoribosyl)-5-amino-4-(N-succinocarboxamide)-imidazole <=> 1-(5'-Phosphoribosyl)-5-amino-4-imidazolecarboxamide. 1-(5'-Phosphoribosyl)-5-amino-4-(N-succinocarboxamide)-imidazole <=> Fumarate + 1-(5'-Phosphoribosyl)-5-amino-4-imidazolecarboxamide (R04559, EC 4.3.2.2). Catalysed by adenylosuccinate lyase: BE73_08245.
10. 1-(5'-Phosphoribosyl)-5-amino-4-imidazolecarboxamide <=> 1-(5'-Phosphoribosyl)-5-formamido-4-imidazolecarboxamide. 10-Formyltetrahydrofolate + 1-(5'-Phosphoribosyl)-5-amino-4-imidazolecarboxamide <=> Tetrahydrofolate + 1-(5'-Phosphoribosyl)-5-formamido-4-imidazolecarboxamide (R04560, EC 2.1.2.3). Catalysed by phosphoribosylaminoimidazolecarboxamide formyltransferase / IMP cyclohydrolase: purH (BE73_02735).
11. 1-(5'-Phosphoribosyl)-5-formamido-4-imidazolecarboxamide <=> IMP. IMP + H2O <=> 1-(5'-Phosphoribosyl)-5-formamido-4-imidazolecarboxamide (R01127, EC 3.5.4.10). Catalysed by phosphoribosylaminoimidazolecarboxamide formyltransferase / IMP cyclohydrolase: purH.

Reaction sequence 5
1. beta-D-Glucose 6-phosphate <=> D-Glucono-1,5-lactone 6-phosphate. beta-D-Glucose 6-phosphate + NADP+ <=> D-Glucono-1,5-lactone 6-phosphate + NADPH + H+ (R02736, EC 1.1.1.363, 1.1.1.49). Catalysed by glucose-6-phosphate 1-dehydrogenase: BE73_12645, BE73_22175. Alternatively: beta-D-Glucose 6-phosphate + NAD+ <=> D-Glucono-1,5-lactone 6-phosphate + NADH + H+ (R10907, EC 1.1.1.363). Catalysed by glucose-6-phosphate 1-dehydrogenase: BE73_12645, BE73_22175.
2. D-Glucono-1,5-lactone 6-phosphate <=> 6-Phospho-D-gluconate. D-Glucono-1,5-lactone 6-phosphate + H2O <=> 6-Phospho-D-gluconate (R02035, EC 3.1.1.31). Catalysed by 6-phosphogluconolactonase: BE73_12655.
3. 6-Phospho-D-gluconate <=> D-Ribulose 5-phosphate. 6-Phospho-D-gluconate + NADP+ <=> D-Ribulose 5-phosphate + CO2 + NADPH + H+ (R01528, EC 1.1.1.44). Catalysed by 6-phosphogluconate dehydrogenase: BE73_20675. Alternatively: 6-Phospho-D-gluconate + NAD+ <=> D-Ribulose 5-phosphate + CO2 + NADH + H+ (R10221, EC 1.1.1.343). Catalysed by 6-phosphogluconate dehydrogenase: BE73_20675.
4. D-Ribulose 5-phosphate <=> D-Xylulose 5-phosphate (R01529, EC 5.1.3.1). Catalysed by ribulose-phosphate 3-epimerase: BE73_02965.
5. From the product of step 3: D-Ribulose 5-phosphate <=> D-Ribose 5-phosphate. D-Ribose 5-phosphate <=> D-Ribulose 5-phosphate (R01056, EC 5.3.1.6). Catalysed by ribose 5-phosphate isomerase A: BE73_18420.
6. D-Ribose 5-phosphate + D-Xylulose 5-phosphate <=> Sedoheptulose 7-phosphate + D-Glyceraldehyde 3-phosphate. Sedoheptulose 7-phosphate + D-Glyceraldehyde 3-phosphate <=> D-Ribose 5-phosphate + D-Xylulose 5-phosphate (R01641, EC 2.2.1.1). Catalysed by transketolase: BE73_18215.
7. Sedoheptulose 7-phosphate + D-Glyceraldehyde 3-phosphate <=> D-Erythrose 4-phosphate + D-Fructose 6-phosphate (R08575, EC 2.2.1.2). Catalysed by transaldolase: BE73_19625.
8. D-Erythrose 4-phosphate + D-Xylulose 5-phosphate <=> D-Fructose 6-phosphate + D-Glyceraldehyde 3-phosphate. D-Fructose 6-phosphate + D-Glyceraldehyde 3-phosphate <=> D-Erythrose 4-phosphate + D-Xylulose 5-phosphate (R01067, EC 2.2.1.1). Catalysed by transketolase: BE73_18215.
9. D-Fructose 6-phosphate <=> alpha-D-Glucose 6-phosphate. alpha-D-Glucose 6-phosphate <=> D-Fructose 6-phosphate (R13199, EC 5.3.1.9). Catalysed by glucose-6-phosphate isomerase: BE73_10325.
10. alpha-D-Glucose 6-phosphate <=> beta-D-Glucose 6-phosphate (R02739, EC 5.1.3.15, 5.3.1.9). Catalysed by glucose-6-phosphate 1-epimerase: BE73_23340; glucose-6-phosphate isomerase: BE73_10325.

Reaction sequence 6
1. Pyruvate <=> (S)-2-Acetolactate. (S)-2-Acetolactate + CO2 <=> 2 Pyruvate (R00226, EC 2.2.1.6). Catalysed by acetolactate synthase I/II/III large subunit: BE73_17600; acetolactate synthase II small subunit: BE73_17605.
2. (S)-2-Acetolactate <=> 3-Hydroxy-3-methyl-2-oxobutanoic acid (R05071, EC 1.1.1.86). Catalysed by ketol-acid reductoisomerase: BE73_17595.
3. 3-Hydroxy-3-methyl-2-oxobutanoic acid => (R)-2,3-Dihydroxy-3-methylbutanoate. (R)-2,3-Dihydroxy-3-methylbutanoate + NADP+ <=> 3-Hydroxy-3-methyl-2-oxobutanoic acid + NADPH + H+ (R04440, EC 1.1.1.86). Catalysed by ketol-acid reductoisomerase: BE73_17595.
Alternative to steps 2-3: (S)-2-Acetolactate => (R)-2,3-Dihydroxy-3-methylbutanoate. (R)-2,3-Dihydroxy-3-methylbutanoate + NADP+ <=> (S)-2-Acetolactate + NADPH + H+ (R04439, EC 1.1.1.86). Catalysed by ketol-acid reductoisomerase: BE73_17595.
4. (R)-2,3-Dihydroxy-3-methylbutanoate <=> 3-Methyl-2-oxobutanoic acid. (R)-2,3-Dihydroxy-3-methylbutanoate <=> 3-Methyl-2-oxobutanoic acid + H2O (R04441, EC 4.2.1.9). Catalysed by dihydroxy-acid dehydratase: BE73_00695.
5. 3-Methyl-2-oxobutanoic acid <=> L-Valine. L-Valine + 2-Oxoglutarate <=> 3-Methyl-2-oxobutanoic acid + L-Glutamate (R01214, EC 2.6.1.42). Catalysed by branched-chain amino acid aminotransferase: BE73_19505.
6. New starting compound: 2-Oxobutanoate <=> (S)-2-Aceto-2-hydroxybutanoate. Pyruvate + 2-Oxobutanoate <=> (S)-2-Aceto-2-hydroxybutanoate + CO2 (R08648, EC 2.2.1.6). Catalysed by acetolactate synthase I/II/III large subunit: BE73_17600; acetolactate synthase II small subunit: BE73_17605.
7. (S)-2-Aceto-2-hydroxybutanoate <=> (R)-3-Hydroxy-3-methyl-2-oxopentanoate (R05069, EC 1.1.1.86). Catalysed by ketol-acid reductoisomerase: BE73_17595.
8. (R)-3-Hydroxy-3-methyl-2-oxopentanoate => (R)-2,3-Dihydroxy-3-methylpentanoate. (R)-2,3-Dihydroxy-3-methylpentanoate + NADP+ <=> (R)-3-Hydroxy-3-methyl-2-oxopentanoate + NADPH + H+ (R05068, EC 1.1.1.86). Catalysed by ketol-acid reductoisomerase: BE73_17595.
9. (R)-2,3-Dihydroxy-3-methylpentanoate <=> (S)-3-Methyl-2-oxopentanoic acid. (R)-2,3-Dihydroxy-3-methylpentanoate <=> (S)-3-Methyl-2-oxopentanoic acid + H2O (R05070, EC 4.2.1.9). Catalysed by dihydroxy-acid dehydratase: BE73_00695.
10. (S)-3-Methyl-2-oxopentanoic acid <=> L-Isoleucine. L-Isoleucine + 2-Oxoglutarate <=> (S)-3-Methyl-2-oxopentanoic acid + L-Glutamate (R02199, EC 2.6.1.42). Catalysed by branched-chain amino acid aminotransferase: BE73_19505.

The pathway described above: Metabolic pathways - Xanthomonas oryzae pv. oryzicola CFBP7342
KEGG pathway xoz01100
Class: Pathway map
